CoA synthesis in Escherichia coli KTE118
Subsystem of AGORA2 Escherichia coli KTE118, a genome-scale metabolic model of Escherichia coli KTE118, version 2.01. It holds 13 reactions and 11 genes.

- ATP + pantetheine ⇌ ADP + H+ + Pantetheine 4-phosphate in the cytosol. ATP:Pantothenate 4-Phosphotransferase (EC 2.7.1.33), encoded by 1182709.3.380_7.peg.
- ATP + H+ + Pantetheine 4-phosphate → Dephospho-CoA + Diphosphate in the cytosol. Phosphopantetheine Adenylyltransferase (Ec 2.7.7.3), encoded by 1182709.3.4884_15.peg.
- ATP + Dephospho-CoA → ADP + CoA + H+ in the cytosol. Dephospho Coenzyme A Kinase (EC 2.7.1.24), encoded by 1182709.3.1091_12.peg.
- 2-Dehydropantoate ⇌ 3-methyl-2-oxobutanoate + formaldehyde in the cytosol. 2 dehydropantoate formaldehyde lyase 3 methyl 2 oxobutanoate forming, encoded by A1Y5_RS22075.
- 3-methyl-2-oxobutanoate + H2O + 5,10-Methylenetetrahydrofolate → 2-Dehydropantoate + 5,6,7,8-Tetrahydrofolate in the cytosol. 3-methyl-2-oxobutanoate hydroxymethyltransferase (EC 2.1.2.11), encoded by 1182709.3.1125.peg.
- 2-Dehydropantoate + H+ + NADPH → NADP+ + (R)-Pantoate in the cytosol. 2-dehydropantoate 2-reductase (EC 1.1.1.169), encoded by 1182709.3.1396.peg.
- beta-alanine + ATP + (R)-Pantoate → AMP + H+ + (R)-Pantothenate + Diphosphate in the cytosol. pantothenate synthase (EC 6.3.2.1), encoded by 1182709.3.1124.peg.
- ATP + (R)-Pantothenate → D-4-Phosphopantothenate + ADP + H+ in the cytosol. Pantothenate Kinase (EC 2.7.1.33), encoded by 1182709.3.380_7.peg.
- D-4-Phosphopantothenate + ATP + L-cysteine → N-((R)-4-Phosphopantothenoyl)-L-cysteine + AMP + H+ + Diphosphate in the cytosol. Phosphopantothenate-Cysteine Ligase (EC 6.3.2.-, 6.3.2.5), encoded by A1Y5_RS01140.
- N-((R)-4-Phosphopantothenoyl)-L-cysteine + H+ → CO2 + Pantetheine 4-phosphate in the cytosol. Phosphopantothenoylcysteine Decarboxylase (EC 4.1.1.36), encoded by 1182709.3.4889.peg.
- D-4-Phosphopantothenate + CTP + L-cysteine → N-((R)-4-Phosphopantothenoyl)-L-cysteine + CMP + H+ + Diphosphate in the cytosol. (R)-4-Phosphopantothenate:L-Cysteine Ligase Ec:6.3.2.5, encoded by 1182709.3.4889.peg.
- apoprotein + CoA → acyl carrier protein + H+ + adenosine 3,5-bismonophosphate(4-) in the cytosol. acyl-carrier protein synthase (EC 2.7.8.7), encoded by A1Y5_RS06955.
- acyl carrier protein + H2O → apoprotein + H+ + Pantetheine 4-phosphate in the cytosol. [acyl-carrier-protein] phosphodiesterase (EC 3.1.4.14), encoded by A1Y5_RS17640.

Genes: A1Y5_RS22075, A1Y5_RS06955, A1Y5_RS17640, 1182709.3.1091_12.peg, 1182709.3.1396.peg, 1182709.3.1125.peg, 1182709.3.1124.peg, 1182709.3.380_7.peg, 1182709.3.4889.peg, A1Y5_RS01140, 1182709.3.4884_15.peg